Transport, solvent extrusion in an organism or community that the file does not name
Subsystem of P1_A3 (Mvgnu/glyclact), a genome-scale metabolic model of an organism or community that the file does not name. It holds 7 reactions and 6 genes.
The model file names no subsystems; reactions are grouped by the subsystem or pathway that their identifiers have in BiGG, VMH, KEGG or MetaCyc, so a group may be only a fragment of its pathway.

1. Chloramphenicol extrusion via ABC system (CMtexabc)
   ATP [cytosol] + Chloramphenicol [cytosol] + H2O [cytosol] → ADP [cytosol] + Chloramphenicol [extracellular space] + H+ [cytosol] + Phosphate [cytosol]
   Genes: LPDLLENK_02853 and LPDLLENK_04490

2. Formaldehyde extrusion pump (FALDep)
   Formaldehyde [cytosol] + H+ [periplasm] → Formaldehyde [extracellular space] + H+ [cytosol]
   Genes: LPDLLENK_03964

3. Formaldehyde extrusion  pp (FALDtpp2)
   Formaldehyde [cytosol] + H+ [periplasm] → Formaldehyde [periplasm] + H+ [cytosol]
   Genes: LPDLLENK_02163 or LPDLLENK_03037

4. Indole 3 acetic acid export  periplasm (IND3ACtpp)
   H+ [periplasm] + Indole 3 acetate [cytosol] → H+ [cytosol] + Indole 3 acetate [periplasm]

5. Phenylethanol extrusiont via ABC system (PEALtabc)
   ATP [cytosol] + H2O [cytosol] + Phenylethyl alcohol [cytosol] → ADP [cytosol] + H+ [cytosol] + Phenylethyl alcohol [extracellular space] + Phosphate [cytosol]
   Genes: LPDLLENK_02853 and LPDLLENK_04490

6. Toluene  transport out via proton antiport  cytosolperiplasm (TOLt7)
   H+ [periplasm] + Toluene [cytosol] → H+ [cytosol] + Toluene [periplasm]
   Genes: LPDLLENK_01802

7. Tetracycline Efflux  MSF (TTRCYCt7pp)
   H+ [periplasm] + Tetracycline [cytosol] → H+ [cytosol] + Tetracycline [periplasm]
   Genes: LPDLLENK_01802

Genes: LPDLLENK_02853, LPDLLENK_04490, LPDLLENK_03964, LPDLLENK_02163, LPDLLENK_03037, LPDLLENK_01802